# Triacylglycerol Degradation TG(22:0/18:2(9Z,12Z)/18:1(11Z)) (SMP0013958, PW014822)

Organism: Arabidopsis thaliana
Category: Metabolic

## Steps
1. Water + TG(22:0/18:2(9Z,12Z)/18:1(11Z)) => Hydrogen Ion + cis-Vaccenic acid + DG(22:0/18:2(9Z,12Z)/0:0); catalysed by triacylglycerol lipase (SDP1); EC 3.1.1.3
2. Water + DG(22:0/18:2(9Z,12Z)/0:0) => Hydrogen Ion + MG(0:0/18:2(9Z,12Z)/0:0) + Behenic acid; catalysed by diglyceride lipase (?); EC 3.1.1.34/3.1.1.79
3. MG(0:0/18:2(9Z,12Z)/0:0) => MG(18:2(9Z,12Z)/0:0/0:0); spontaneous
4. Water + MG(18:2(9Z,12Z)/0:0/0:0) => Glycerol + Linoleic acid + Hydrogen Ion; catalysed by acylhydrolase (DSEL); EC 3.1.1.23
5. Glycerol + Adenosine triphosphate <=> Adenosine diphosphate + Hydrogen Ion + Glycerol 3-phosphate; catalysed by glycerol kinase (NHO1); EC 2.7.1.30
6. Transport: Glycerol 3-phosphate [Cytosol] => Glycerol 3-phosphate [Mitochondrial Inner Membrane]; transporter: glycerol 3-phosphate transporter (?)
7. Glycerol 3-phosphate + an electron-transfer quinone => Glycerone phosphate + electron-transfer quinol; catalysed by glycerol-3-phosphate dehydrogenase (SDP6); EC 1.1.5.3

## Linked pathways
diacylglycerol and triacylglycerol biosynthesis via TG(22:0/18:2(9Z,12Z)/18:1(11Z))

## Proteins
glycerol kinase (NHO1, Q9M8L4); acylhydrolase (DSEL, O49523); glycerol 3-phosphate transporter (?, Z0Z000); glycerol-3-phosphate dehydrogenase (SDP6, Q9SS48); diglyceride lipase (?, Z0Z000); triacylglycerol lipase (SDP1, Q9LZA6)

## Metabolites
Adenosine diphosphate; Adenosine triphosphate; Behenic acid; DG(22:0/18:2(9Z,12Z)/0:0); Glycerol; Glycerol 3-phosphate; Glycerone phosphate; Hydrogen Ion; Linoleic acid; MG(0:0/18:2(9Z,12Z)/0:0); MG(18:2(9Z,12Z)/0:0/0:0); TG(22:0/18:2(9Z,12Z)/18:1(11Z)); Water; an electron-transfer quinone; cis-Vaccenic acid; electron-transfer quinol

## Description
In higher plants, the primary seed storage reserve is triacylglycerol rather than carbohydrates. Thus, triacylglycerol degradation is an important pathway from which plants obtain energy for growth. First, triacylglycerol lipase, an enzyme localized to the oil body (storage vacuole) membrane, catalyzes the conversion of a triglyceride into a 1,2-diglyceride. Second, the predicted enzyme diglyceride lipase (coloured orange in the image) is theorized to catalyze the conversion of a 1,2-diglyceride iinto a 2-acylglycerol. Third, a 2-acylglycerol is spontaneously converted into a 1-monoglyceride. Fourth, acylhydrolase catalyzes the conversion of a 1-monoglyceride into glycerol. Fifth, glycerol kinase catalyzes the conversion of glycerol into glycerol 3-phosphate. Sixth, glycerol-3-phosphate dehydrogenase (coloured dark green in the image), localized to the mitochondrial inner membrane, catalyzes the conversion of glycerol 3-phosphate into glycerone phosphate.

## References
PMID 22303259, PMID 21477884, PMID 14756771, PMID 12586344